One subsystem of AGORA2 Lachnospiraceae bacterium 6 1 63FAA, a genome-scale metabolic model of Lachnospiraceae bacterium 6 1 63FAA, version 2.01: 23 reactions and 19 genes.
Reactions are grouped by the subsystem they have in other AGORA2 strains.

1. Carbamoyl-Phosphate Synthase (Glutamine-Hydrolysing), EC 6.3.5.5
   2 ATP + L-glutamine + Water + Bicarbonate → 2 ADP + Carbamoyl phosphate + L-glutamate + 2 proton + hydrogenphosphate  (cytoplasm)
   Genes: unknown gene and (HMPREF0992_RS12070 or HMPREF0992_RS00985)

2. aspartate carbamoyltransferase, EC 2.1.3.2
   L-aspartate + Carbamoyl phosphate → N-Carbamoyl-L-aspartate + proton + hydrogenphosphate  (cytoplasm)
   Genes: HMPREF0992_RS00480 or HMPREF0992_RS00475

3. Dihydroorotase, EC 3.5.2.3
   (S)-dihydroorotate + Water ⇌ N-Carbamoyl-L-aspartate + proton  (cytoplasm)
   Genes: HMPREF0992_RS03060

4. CTP Synthase (Glutamine), EC 6.3.4.2
   ATP + L-glutamine + Water + UTP → ADP + CTP + L-glutamate + 2 proton + hydrogenphosphate  (cytoplasm)
   Genes: HMPREF0992_RS04745

5. dihydoorotic acid dehydrogenase (quinone8), EC 1.3.5.2
   (S)-dihydroorotate + Ubiquinone-8 → Orotate + Ubiquinol-8  (cytoplasm)
   Genes: HMPREF0992_RS03045 and HMPREF0992_RS03050

6. Orotidine-5-phosphate pyrophosphate phosphoribosyltransferase, EC 2.4.2.10
   Orotate + 5-Phospho-alpha-D-ribose 1-diphosphate → Orotidine 5-phosphate + Diphosphate  (cytoplasm)
   Genes: HMPREF0992_RS03000

7. Orotidine-5-Phosphate Decarboxylase, EC 4.1.1.23
   proton + Orotidine 5-phosphate → Carbon dioxide + UMP  (cytoplasm)
   Genes: HMPREF0992_RS03055

8. dihydroorotic acid (menaquinone-8), EC 1.3.5.2
   (S)-dihydroorotate + Menaquinone 8 → Menaquinol 8 + Orotate  (cytoplasm)
   Genes: HMPREF0992_RS03045 and HMPREF0992_RS03050

9. Uridine Kinase (ATP:Uridine), EC 2.7.1.213, 2.7.1.48
   ATP + Uridine → ADP + proton + UMP  (cytoplasm)
   Genes: HMPREF0992_RS01995 or HMPREF0992_RS00590

10. cytidine kinase (dCTP:Cytidine), EC 2.7.1.48
   Cytidine + dCTP → CMP + dCDP + proton  (cytoplasm)
   Genes: HMPREF0992_RS01995

11. cytidine kinase (dUTP:Cytidine), EC 2.7.1.48
   Cytidine + dUTP → CMP + dUDP + proton  (cytoplasm)
   Genes: HMPREF0992_RS01995

12. cytidine kinase (dATP:Cytidine), EC 2.7.1.48
   Cytidine + dATP → CMP + dADP + proton  (cytoplasm)
   Genes: HMPREF0992_RS01995

13. cytidine kinase (dGTP:Cytidine), EC 2.7.1.48
   Cytidine + dGTP → CMP + dGDP + proton  (cytoplasm)
   Genes: HMPREF0992_RS01995

14. cytidine kinase (dTTP:Cytidine), EC 2.7.1.48
   Cytidine + dTTP → CMP + dTDP + proton  (cytoplasm)
   Genes: HMPREF0992_RS01995

15. uridine kinase (GTP:Uridine), EC 2.7.1.48
   GTP + Uridine → GDP + proton + UMP  (cytoplasm)
   Genes: HMPREF0992_RS01995 or HMPREF0992_RS00590

16. uridine kinase (ITP:Uridine), EC 2.7.1.48
   ITP(3-) + Uridine → proton + IDP(3-) + UMP  (cytoplasm)
   Genes: HMPREF0992_RS01995 or HMPREF0992_RS00590

17. uridine kinase (UTP:Uridine), EC 2.7.1.48
   Uridine + UTP → proton + UDP + UMP  (cytoplasm)
   Genes: HMPREF0992_RS01995

18. uridine kinase (dCTP:Uridine), EC 2.7.1.48
   dCTP + Uridine → dCDP + proton + UMP  (cytoplasm)
   Genes: HMPREF0992_RS01995

19. uridine kinase (dUTP:Uridine), EC 2.7.1.48
   dUTP + Uridine → dUDP + proton + UMP  (cytoplasm)
   Genes: HMPREF0992_RS01995

20. uridine kinase (dATP:Uridine), EC 2.7.1.48
   dATP + Uridine → dADP + proton + UMP  (cytoplasm)
   Genes: HMPREF0992_RS01995

21. uridine kinase (dGTP:Uridine), EC 2.7.1.48
   dGTP + Uridine → dGDP + proton + UMP  (cytoplasm)
   Genes: HMPREF0992_RS01995

22. uridine kinase (dTTP:Uridine), EC 2.7.1.48
   dTTP + Uridine → dTDP + proton + UMP  (cytoplasm)
   Genes: HMPREF0992_RS01995

23. yUMP synthetase, EC 4.2.1.70
   alpha-D-Ribose 5-phosphate + uracil ⇌ Water + Pseudouridine 5-phosphate  (cytoplasm)
   Genes: ((HMPREF0992_RS03090 or HMPREF0992_RS02310) and HMPREF0992_RS05055) or (unknown gene and (HMPREF0992_RS10335 or HMPREF0992_RS05180) and unknown gene and HMPREF0992_RS09285 and HMPREF0992_RS09260 and unknown gene)

Subsystem: Pyrimidine synthesis